One subsystem of I49 (AGStecher/OMM12-Resource), a genome-scale metabolic model of Limosilactobacillus reuteri: 3 reactions and 1 gene.

- ATP + D-Fructose => H+ + ADP + D-fructose-6-phosphate in the cytosol. ATP:D-fructose 6-phosphotransferase (EC 2.7.1.4), encoded by QQR14784_1.
- ATP + D-Fructose => H+ + ADP + 6-O-phosphonato-beta-D-fructofuranose in the cytosol. ATP:D-fructose 6-phosphotransferase (EC 2.7.1.4), encoded by QQR14784_1.
- ATP + FRUCTOSE => H+ + ADP + 6-O-phosphonato-beta-D-fructofuranose in the cytosol. ATP:D-fructose 6-phosphotransferase (EC 2.7.1.4), encoded by QQR14784_1.

Subsystem: sucrose degradation I (sucrose phosphotransferase)